One subsystem of Path2Models BMID000000142648, a genome-scale metabolic model of Fibrobacter succinogenes (strain ATCC 19169 / S85): 18 reactions and 19 genes.
The model assigns no subsystems; reactions are grouped by the KEGG pathway of their KEGG reaction, so a group may be only a fragment of its pathway. Arrows are two-way because the pipeline did not curate directions.

1. D-mannose 6-phosphate 1,6-phosphomutase, EC 5.4.2.8
   alpha-D-mannose 1-phosphate(2-) <-> D-mannopyranose 6-phosphate(2-)  (intracellular)
   Genes: FSU_1843 or FSU_2051
   KEGG R01818

2. UDP-glucose 4-epimerase, EC 5.1.3.2
   UDP-D-glucose(2-) <-> UDP-alpha-D-galactose  (intracellular)
   Genes: FSU_3126 or FSU_3253
   KEGG R00291

3. ATP:alpha-D-glucose-1-phosphate adenylyltransferase, EC 2.7.7.27
   H(+) + ATP + alpha-D-glucose 1-phosphate(2-) <-> diphosphate(3-) + ADP-D-glucose  (intracellular)
   Genes: FSU_0133
   KEGG R00948

4. UTP:N-acetyl-alpha-D-glucosamine-1-phosphate uridylyltransferase, EC 2.7.7.23
   H(+) + diphosphate(3-) + UDP-N-acetyl-alpha-D-glucosamine(2-) <-> H(+) + UTP (3-) + N-acetyl-alpha-D-glucosamine 1-phosphate(2-)  (intracellular)
   Genes: FSU_0643
   KEGG R00416

5. UDP-N-acetyl-D-glucosamine 2-epimerase, EC 3.2.1.-, 3.2.1.183, 5.1.3.14
   H2O + UDP-N-acetyl-alpha-D-glucosamine(2-) <-> H(+) + UDP + N-acetyl-alpha-D-mannosamine  (intracellular)
   Genes: FSU_3249 or FSU_3262
   KEGG R00414

6. UDP-4-deoxy-4-formamido-L-arabinose:undecaprenyl-phosphate 4-deoxy-4-formamido-L-arabinosyltransferase, EC 2.4.2.-, 2.7.8.30, 2.7.8.-
   UDP-4-deoxy-4-formamido-beta-L-arabinose + ditrans,octacis-undecaprenyl phosphate <-> 4-deoxy-4-formamido-alpha-L-arabinopyranosyl di-trans,octa-cis-undecaprenyl phosphate + UDP  (intracellular)
   Genes: FSU_2586
   KEGG R07661

7. UDP-N-acetyl-D-glucosamine 2-epimerase, EC 5.1.3.14
   UDP-N-acetyl-alpha-D-glucosamine(2-) <-> UDP-N-acetyl-alpha-D-mannosamine  (intracellular)
   Genes: FSU_3249 or FSU_3262
   KEGG R00420

8. Phosphoenolpyruvate:UDP-N-acetyl-D-glucosamine 1-carboxyvinyl-transferase, EC 2.5.1.7
   UDP-N-acetyl-alpha-D-glucosamine(2-) + phosphoenolpyruvate <-> UDP-N-acetyl-3-O-(1-carboxylatovinyl)-alpha-D-glucosamine + phosphate  (intracellular)
   Genes: FSU_0600
   KEGG R00660

9. UDP-N-acetylmuramate:NADP+ oxidoreductase, EC 1.1.1.158
   H(+) + NADH(2-) + UDP-N-acetyl-3-O-(1-carboxylatovinyl)-alpha-D-glucosamine <-> UDP-N-acetyl-alpha-D-muramate + NAD(+)  (intracellular)
   Genes: FSU_0705
   KEGG R03191

10. UDP-glucose:NAD+ 6-oxidoreductase, EC 1.1.1.22
   H2O + UDP-D-glucose(2-) + 2 NAD(+) <-> 3 H(+) + 2 NADH(2-) + UDP-alpha-D-glucuronate(3-)  (intracellular)
   Genes: FSU_1407 or FSU_1443
   KEGG R00286

11. UDP-N-acetylmuramate:NADP+ oxidoreductase, EC 1.1.1.158
   H(+) + UDP-N-acetyl-3-O-(1-carboxylatovinyl)-alpha-D-glucosamine + NADPH <-> NADP(+) + UDP-N-acetyl-alpha-D-muramate  (intracellular)
   Genes: FSU_0705
   KEGG R03192

12. chitobiose N-acetylglucosaminohydrolase, EC 3.2.1.52
   N,N'-diacetylchitobiose + H2O <-> 2 N-acetyl-D-glucosamine  (intracellular)
   Genes: FSU_2249
   KEGG R00022, R06141

13. D-Mannitol:NAD+ 2-oxidoreductase, EC 3.2.1.14
   H2O + chitin <-> N-acetyl-D-glucosamine + chitin  (intracellular)
   Genes: FSU_3030
   KEGG R01206, R06081

14. [1,4-(N-Acetyl-beta-D-glucosaminyl)]n glycanohydrolase, EC 3.2.1.14
   H2O + chitin <-> N-acetyl-D-glucosaminide + chitin  (intracellular)
   Genes: FSU_3030
   KEGG R02334, R06082

15. UDP-2-acetamido-3-amino-2,3-dideoxy-alpha-D-glucuronate:2-oxoglutarate aminotransferase, EC 2.6.1.-, 2.6.1.98
   2-oxoglutarate + UDP-2-acetamido-3-amino-2,3-dideoxy-alpha-D-glucuronate <-> UDP-2-acetamido-2-deoxy-alpha-D-ribo-hex-3-uluronate + L-glutamate  (intracellular)
   Genes: FSU_0637
   KEGG R10141

16. L-glutamine:D-fructose-6-phosphate isomerase (deaminating), EC 2.6.1.16
   L-glutamine zwitterion + beta-D-fructofuranose 6-phosphate(2-) <-> 2-ammonio-2-deoxy-D-glucopyranose 6-phosphate(1-) + L-glutamate  (intracellular)
   Genes: FSU_1319 or FSU_0508
   KEGG R00768

17. D-glucosamine-6-phosphate aminohydrolase (ketol isomerizing), EC 3.5.99.6
   H2O + 2-ammonio-2-deoxy-D-glucopyranose 6-phosphate(1-) <-> NH4(+) + beta-D-fructofuranose 6-phosphate(2-)  (intracellular)
   Genes: FSU_0508 or FSU_1319
   KEGG R00765

18. alpha-D-Glucose 6-phosphate ketol-isomerase, EC 5.3.1.9
   beta-D-fructofuranose 6-phosphate(2-) <-> alpha-D-glucose 6-phosphate(2-)  (intracellular)
   Genes: FSU_1665
   KEGG R02740

Genes: FSU_1665, FSU_1407, FSU_1443, FSU_1843, FSU_2051, FSU_3126, FSU_3253, FSU_1319, FSU_0508, FSU_0133, FSU_0643, FSU_3249, FSU_3262, FSU_2586, FSU_0600, FSU_0705, FSU_2249, FSU_3030, FSU_0637

Subsystem: Amino sugar and nucleotide sugar metabolism